# De Novo Triacylglycerol Biosynthesis TG(a-25:0/17:0/12:0) (SMP0038910, PW039814)

Organism: Homo sapiens
Category: Metabolic

## Description
A triglyceride (TG, triacylglycerol, TAG, or triacylglyceride) is an ester derived from glycerol and three fatty acids. Triglycerides are the main constituents of body fat in humans and other animals, as well as vegetable fat. They are also present in the blood to enable the bidirectional transference of adipose fat and blood glucose from the liver, and are a major component of human skin oils. (Wikipedia) De novo biosynthesis of triglycerides is also known as the phosphatidic acid pathway, and it is mainly associated with the liver and adipose tissue. All membrane-localized enzymes are coloured dark green in the image. First, dihydroxyacetone phosphate (or glycerone phosphate) from glycolysis is used by the cytosolic enzyme glycerol-3-phosphate dehydrogenase [NAD(+)] to synthesize sn-glycerol 3-phosphate. Second, the mitochondrial outer membrane enzyme glycerol-3-phosphate acyltransferase esterifies an acyl-group to the sn-1 position of sn-glycerol 3-phosphate to form 1-acyl-sn-glycerol 3-phosphate (lysophosphatidic acid or LPA). The next three steps are localized to the endoplasmic reticulum membrane. The enzyme 1-acyl-sn-glycerol-3-phosphate acyltransferase converts LPA into phosphatidic acid (1,2-diacyl-sn-glycerol 3-phosphate) by esterifying an acyl-group to the sn-2 position of the glycerol backbone. Next, magnesium-dependent phosphatidate phosphatase catalyzes the conversion of phosphatidic acid into diacylglycerol. Last, the enzyme diacylglycerol O-acyltransferase synthesizes triacylglycerol from diacylglycerol and a fatty acyl-CoA.

## Reactions and transport
1. NADH + Dihydroxyacetone phosphate + Hydrogen Ion => NAD + Glycerol 3-phosphate; enzyme: Glycerol-3-phosphate dehydrogenase [NAD(+)], cytoplasmic (GPD1)
2. Anteisopentacosanoyl-CoA + Glycerol 3-phosphate => Coenzyme A + LPA(a-25:0/0:0); enzyme: Glycerol-3-phosphate acyltransferase 1, mitochondrial (GPAM)
3. LPA(a-25:0/0:0) + Heptadecanoyl-CoA => Coenzyme A + PA(a-25:0/17:0); enzyme: 1-acyl-sn-glycerol-3-phosphate acyltransferase alpha (AGPAT1)
4. Water + PA(a-25:0/17:0) => DG(a-25:0/17:0/0:0) + Phosphate; enzyme: Phosphatidate phosphatase LPIN1 (LPIN1)
5. DG(a-25:0/17:0/0:0) + Lauroyl-CoA => Coenzyme A + TG(a-25:0/17:0/12:0); enzyme: Diacylglycerol O-acyltransferase 1 (DGAT1)

## Linked pathways
Glycolysis via Dihydroxyacetone phosphate

## Proteins
Glycerol-3-phosphate acyltransferase 1, mitochondrial (GPAM, Q9HCL2); Glycerol-3-phosphate dehydrogenase [NAD(+)], cytoplasmic (GPD1, P21695); 1-acyl-sn-glycerol-3-phosphate acyltransferase alpha (AGPAT1, Q99943); Diacylglycerol O-acyltransferase 1 (DGAT1, O75907); Phosphatidate phosphatase LPIN1 (LPIN1, Q14693)

## Metabolites
Anteisopentacosanoyl-CoA; Coenzyme A; DG(a-25:0/17:0/0:0); Dihydroxyacetone phosphate; Glycerol 3-phosphate; Heptadecanoyl-CoA; Hydrogen Ion; LPA(a-25:0/0:0); Lauroyl-CoA; NAD; NADH; PA(a-25:0/17:0); Phosphate; TG(a-25:0/17:0/12:0); Water

## References
PMID 18238778, PMID 21873652, PMID 16214399, PMID 8944226, PMID 24549054, PMID 7772607, PMID 14702039, PMID 17974005